Histidine metabolism in Rhodopirellula baltica (strain SH1)
Subsystem of Path2Models BMID000000141800, a genome-scale metabolic model of Rhodopirellula baltica (strain SH1). It holds 12 reactions and 22 genes.
The model assigns no subsystems; reactions are grouped by the KEGG pathway of their KEGG reaction, so a group may be only a fragment of its pathway. Arrows are two-way because the pipeline did not curate directions.

1. 4-imidazolone-5-propanoate:oxygen oxidoreductase (MNXR47198_i), EC 1.14.13.-, 1.17.3.2
   H2O + dioxygen + 4-Imidazolone-5-propanoate ⇌ hydrogen peroxide + hydantoin-5-propionate  (intracellular)
   Genes: RB1639

2. 1-(5-phospho-D-ribosyl)-ATP:diphosphate phospho-alpha-D-ribosyl-transferase (MNXR55088_i), EC 2.4.2.17
   ATP + 5-phosphoribosyl diphosphate ⇌ diphosphate(3-) + 1-(5-phospho-D-ribosyl)-ATP  (intracellular)
   Genes: RB5603

3. Phosphoribosyl-ATP pyrophosphohydrolase (MNXR4426_i), EC 3.6.1.31
   H(+) + diphosphate(3-) + 1-(5-phosphoribosyl)-5'-AMP ⇌ 1-(5-phospho-D-ribosyl)-ATP + H2O  (intracellular)
   Genes: RB5601

4. 5-Amino-2-oxopentanoate:2-oxoglutarate aminotransferase (MNXR31722_i), EC 2.6.1.9
   3-(imidazol-4-yl)-2-oxopropyl phosphate(2-) + L-glutamate ⇌ L-histidinol phosphate(1-) + 2-oxoglutarate  (intracellular)
   Genes: RB7661

5. D-erythro-1-(Imidazol-4-yl)glycerol 3-phosphate hydro-lyase (MNXR3090_i), EC 4.2.1.19
   3-(imidazol-4-yl)-2-oxopropyl phosphate(2-) + H2O ⇌ D-erythro-1-(imidazol-4-yl)glycerol 3-phosphate(2-)  (intracellular)
   Genes: RB7662

6. R04558 (MNXR31741_i), EC 2.4.2.-, 4.1.3.-
   H(+) + D-erythro-1-(imidazol-4-yl)glycerol 3-phosphate(2-) + 5-amino-1-(5-phospho-D-ribosyl)imidazole-4-carboxamide(2-) + L-glutamate ⇌ 5-[(5-phospho-1-deoxy-D-ribulos-1-ylimino)methylamino]-1-(5-phospho-D-ribosyl)imidazole-4-carboxamide + L-glutamine zwitterion  (intracellular)
   Genes: RB10112 or RB9372

7. N-(5'-Phospho-D-ribosylformimino)-5-amino-1- (5''-phospho-D-ribosyl)-4-imidazolecarboxamide ketol-isomerase (MNXR4439_i), EC 5.3.1.16
   1-(5-phospho-D-ribosyl)-5-[(5-phospho-D-ribosylamino)methylideneamino]imidazole-4-carboxamide(4-) ⇌ 5-[(5-phospho-1-deoxy-D-ribulos-1-ylimino)methylamino]-1-(5-phospho-D-ribosyl)imidazole-4-carboxamide  (intracellular)
   Genes: RB6292 or RB8080

8. 1-(5-phospho-D-ribosyl)-AMP 1,6-hydrolase (MNXR4424_i), EC 3.5.4.19
   1-(5-phospho-D-ribosyl)-5-[(5-phospho-D-ribosylamino)methylideneamino]imidazole-4-carboxamide(4-) ⇌ 1-(5-phosphoribosyl)-5'-AMP + H2O  (intracellular)
   Genes: RB11983

9. S-adenosyl-L-methionine:L-histidine N-methyltransferase (MNXR790_i), EC 2.1.1.-
   H(+) + S-adenosyl-L-homocysteine + N(pros)-methyl-L-histidine ⇌ L-histidine zwitterion + S-adenosyl-L-methionine  (intracellular)
   Genes: RB10442 or RB10652 or RB1529 or RB357 or RB4061 or RB5647 or RB8522 or RB8848

10. L-histidinal:NAD+ oxidoreductase (MNXR59227_i), EC 1.1.1.23
   H2O + L-histidinal + NAD(+) ⇌ 2 H(+) + NADH(2-) + L-histidine zwitterion  (intracellular)
   Genes: RB1584

11. Imidazole acetaldehyde:NAD+ oxidoreductase (MNXR3098_i), EC 1.2.1.3
   2 H(+) + NADH(2-) + imidazole-4-acetate ⇌ imidazole-4-acetaldehyde + H2O + NAD(+)  (intracellular)
   Genes: RB10172 or RB11945 or RB683

12. L-Histidinol:NAD+ oxidoreductase (MNXR58251_i), EC 1.1.1.23
   H(+) + NADH(2-) + L-histidinal ⇌ L-histidinol(1+) + NAD(+)  (intracellular)
   Genes: RB1584